iGC535_FructoseHigh (abzuniga22/gem3): Ubiquinone and other terpenoid-quinone biosynthesis
Organism: Nitrosomonas europaea
6 reactions and 5 genes.

1. S-adenosylmethione:2-demthylmenaquinole methyltransferase (menaquinone 8) (AMMQLT8), EC 2.1.1.163
   2-Demethylmenaquinol 8 + S-Adenosyl-L-methionine -> S-Adenosyl-L-homocysteine + H+ + Menaquinol 8  (cytosol)
   Genes: ALW85_RS05940

2. 2C-methyl-D-erythritol 2,4 cyclodiphosphate dehydratase (MECDPDH2)
   2-C-methyl-D-erythritol 2,4-cyclodiphosphate + Nicotinamide adenine dinucleotide - reduced -> 1-hydroxy-2-methyl-2-(E)-butenyl 4-diphosphate + H2O + Nicotinamide adenine dinucleotide  (cytosol)
   Genes: ALW85_RS00780

3. 1-hydroxy-2-methyl-2-(E)-butenyl 4-diphosphate reductase (dmpp) (DMPPS), EC 1.17.1.2
   H+ + 1-hydroxy-2-methyl-2-(E)-butenyl 4-diphosphate + Nicotinamide adenine dinucleotide - reduced -> Dimethylallyl diphosphate + H2O + Nicotinamide adenine dinucleotide  (cytosol)
   Genes: ALW85_RS03400

4. Dimethylallyltranstransferase (DMATT), EC 2.5.1.1
   Dimethylallyl diphosphate + Isopentenyl diphosphate -> Geranyl diphosphate + Diphosphate  (cytosol)
   Genes: ALW85_RS06025

5. 1-hydroxy-2-methyl-2-(E)-butenyl 4-diphosphate reductase (ipdp) (IPDPS), EC 1.17.1.2
   H+ + 1-hydroxy-2-methyl-2-(E)-butenyl 4-diphosphate + Nicotinamide adenine dinucleotide - reduced -> H2O + Isopentenyl diphosphate + Nicotinamide adenine dinucleotide  (cytosol)
   Genes: ALW85_RS03400

6. Octaprenyl pyrophosphate synthase (OCTDPS), EC 2.5.1.90
   Farnesyl diphosphate + 5 Isopentenyl diphosphate -> All-trans-Octaprenyl diphosphate + 5 Diphosphate  (cytosol)
   Genes: ALW85_RS09965